Phosphatidylcholine Biosynthesis PC(14:0/18:3(9Z,12Z,15Z)) (SMP0080440, PW081456)

Organism: Bos taurus
Category: Metabolite Pathway / Metabolic
Propagated by homology from SMP0014226

Summary:
Phosphatidylcholines (PC) are a class of phospholipids that incorporate a phosphocholine headgroup into a diacylglycerol backbone. They are the most abundant phospholipid in eukaryotic cell membranes and has both structural and signalling roles. In eukaryotes, there exist two phosphatidylcholine biosynthesis pathways: the Kennedy pathway and the methylation pathway. The Kennedy pathway begins with the direct phosphorylation of free choline into phosphocholine followed by conversion into CDP-choline and subsequently phosphatidylcholine. It is the major synthesis route in animals. The methylation pathway involves the 3 successive methylations of phosphatidylethanolamine to form phosphatidylcholine. The first reaction of the Kennedy pathway involves the cytosol-localized enzyme choline/ethanolamine kinase catalyzing the conversion of choline into phosphocholine. Second, choline-phosphate cytidylyltransferase, localized to the endoplasmic reticulum membrane, catalyzes the conversion of phosphocholine to CDP-choline. Last, choline/ethanolaminephosphotransferase catalyzes phosphatidylcholine biosynthesis from CDP-choline. It requires either magnesium or manganese ions as cofactors. A parallel Kennedy pathway forms phosphatidylethanolamine from ethanolamine - the only difference being a different enzyme, ethanolamine-phosphate cytidylyltransferase, catalyzing the second step. Phosphatidylethanolamine is also synthesized from phosphatidylserine in the mitochondrial membrane by phosphatidylserine decarboxylase. Phosphatidylethanolamine funnels into the methylation pathway in which phosphatidylethanolamine N-methyltransferase (PEMT) then catalyzes three sequential N-methylation steps to convert phosphatidylethanolamine to phosphatidylcholine. PEMT uses S-adenosyl-L-methionine as a methyl donor.

Reactions:
1. PS(14:0/18:3(9Z,12Z,15Z)) => Carbon dioxide + PE(14:0/18:3(9Z,12Z,15Z)); enzyme: Phosphatidylserine decarboxylase proenzyme, mitochondrial (PISD)
2. Transport: PE(14:0/18:3(9Z,12Z,15Z)) [Mitochondrial Inner Membrane] => PE(14:0/18:3(9Z,12Z,15Z)) [Mitochondrial membrane]
3. Transport: PE(14:0/18:3(9Z,12Z,15Z)) [Endoplasmic Reticulum Membrane] => PE(14:0/18:3(9Z,12Z,15Z)) [Mitochondrial membrane]
4. S-Adenosylmethionine + PE(14:0/18:3(9Z,12Z,15Z)) => S-Adenosylhomocysteine + PE-NMe(14:0/18:3(9Z,12Z,15Z)); enzyme: Phosphatidylethanolamine N-methyltransferase (PEMT)
5. PE-NMe(14:0/18:3(9Z,12Z,15Z)) + S-Adenosylmethionine => S-Adenosylhomocysteine + PE-NMe2(14:0/18:3(9Z,12Z,15Z)); enzyme: Phosphatidylethanolamine N-methyltransferase (PEMT); EC 2.1.1.71
6. PE-NMe2(14:0/18:3(9Z,12Z,15Z)) + S-Adenosylmethionine => S-Adenosylhomocysteine + PC(14:0/18:3(9Z,12Z,15Z)); enzyme: Phosphatidylethanolamine N-methyltransferase (PEMT); EC 2.1.1.71
7. Transport: PC(14:0/18:3(9Z,12Z,15Z)) [Endoplasmic Reticulum Membrane] => PC(14:0/18:3(9Z,12Z,15Z)) [Mitochondrial membrane]
8. Ethanolamine + Adenosine triphosphate => Adenosine diphosphate + Hydrogen Ion + O-Phosphoethanolamine; enzyme: Choline kinase alpha (CHKA); EC 2.7.1.82
9. Cytidine triphosphate + O-Phosphoethanolamine => CDP-Ethanolamine + Pyrophosphate; enzyme: Ethanolamine-phosphate cytidylyltransferase (PCYT2); EC 2.7.7.14
10. DG(14:0/18:3(9Z,12Z,15Z)/0:0) + CDP-Ethanolamine => Cytidine monophosphate + PE(14:0/18:3(9Z,12Z,15Z)); enzyme: Ethanolaminephosphotransferase 1 (SELENOI)
11. Choline + Adenosine triphosphate => Adenosine diphosphate + Phosphorylcholine; enzyme: Choline kinase alpha (CHKA)
12. Cytidine triphosphate + Phosphorylcholine => CDP-Choline + Pyrophosphate; enzyme: Ethanolamine-phosphate cytidylyltransferase (PCYT2); EC 2.7.7.15
13. DG(14:0/18:3(9Z,12Z,15Z)/0:0) + CDP-Choline => Cytidine monophosphate + Hydrogen Ion + PC(14:0/18:3(9Z,12Z,15Z)); enzyme: Ethanolaminephosphotransferase 1 (SELENOI)

Proteins:
Phosphatidylethanolamine N-methyltransferase (PEMT, Q7YRH6); Phosphatidylserine decarboxylase proenzyme, mitochondrial (PISD, Q58DH2); Ethanolamine-phosphate cytidylyltransferase (PCYT2, Q5EA75); Choline kinase alpha (CHKA, F1MI39); Ethanolaminephosphotransferase 1 (SELENOI, Q17QM4)

Metabolites:
Adenosine diphosphate; Adenosine triphosphate; CDP-Choline; CDP-Ethanolamine; Carbon dioxide; Choline; Cytidine monophosphate; Cytidine triphosphate; DG(14:0/18:3(9Z,12Z,15Z)/0:0); Ethanolamine; Hydrogen Ion; O-Phosphoethanolamine; PC(14:0/18:3(9Z,12Z,15Z)); PE(14:0/18:3(9Z,12Z,15Z)); PE-NMe(14:0/18:3(9Z,12Z,15Z)); PE-NMe2(14:0/18:3(9Z,12Z,15Z)); PS(14:0/18:3(9Z,12Z,15Z)); Phosphorylcholine; Pyrophosphate; S-Adenosylhomocysteine; S-Adenosylmethionine

References:
PMID 16305752, PMID 19393038, PMID 6859873